1341656.4 (emmamglass/PATHGENN): Lipoic acid metabolism
Organism: Francisella tularensis subsp. tularensis str. SCHU S4 substr. NR-28534
3 reactions and 2 genes.
The model file names no subsystems; reactions are grouped by the subsystem or pathway that their identifiers have in BiGG, VMH, KEGG or MetaCyc, so a group may be only a fragment of its pathway.
Identifiers like ftu:FTT_1031 are KEGG genes, often of other species, which seem to stand in for this genome's matching genes.

1. octanoyl-[acp]:protein N6-octanoyltransferase (rxn07580_c), EC 2.3.1.181
   Apoprotein + Octanoyl-ACP <=> Protein N6-(octanoyl)lysine + H+ + ACP  (cytosol)
   Genes: ftu:FTT_1031

2. ATP:lipoate adenylyltransferase (rxn15699_c), EC 2.7.7.63
   (R)-Lipoic acid + ATP => PPi + Lipoyl-AMP  (cytosol)
   Genes: ftu:FTT_0690c

3. rxn07585 (rxn07585_c), EC 2.7.7.63
   Lipoyl-AMP + Apoprotein <=> AMP + 2 H+ + Protein N6-(lipoyl)lysine  (cytosol)
   Genes: ftu:FTT_0690c